One subsystem of B theta (franciscozorrilla/Chalmers-iGEM2018), a genome-scale metabolic model of an organism or community that the file does not name: 4 reactions.

- H2O + D-Galactosyl-1,4-beta-D-glucosylceramide -> D-Galactose + Glucosylceramide in the c_bth. D-Galactosyl-1,4-beta-D-glucosylceramide galactohydrolase (EC 3.2.1.23), no gene assigned.
- H2O + Digalactosylceramide -> D-Galactose + Galactosylceramide in the c_bth. Digalactosylceramide galactohydrolase (EC 3.2.1.22), no gene assigned.
- N-Acetylneuraminate + Galactosylceramide -> H2O + GM4 in the c_bth. Acylneuraminyl hydrolase (EC 3.2.1.18), no gene assigned.
- H2O + Sulfatide -> Sulfate + Galactosylceramide in the c_bth. Sulfatide sulfohydrolase; (EC 3.1.6.1, 3.1.6.8), no gene assigned.

Subsystem: Sphingolipid metabolism